Cysteine and methionine metabolism in Syntrophobacter fumaroxidans MPOB
Subsystem of KBase model GCF_000014965.1, a genome-scale metabolic model of Syntrophobacter fumaroxidans MPOB. It holds 11 reactions and 9 genes.
The model file names no subsystems; reactions are grouped by the subsystem or pathway that their identifiers have in BiGG, VMH, KEGG or MetaCyc, so a group may be only a fragment of its pathway.

1. acetyl-CoA:L-serine O-acetyltransferase (rxn00423_c0), EC 2.3.1.30
   Acetyl-CoA + L-Serine => CoA + O-Acetyl-L-serine  (cytosol)
   Genes: SFUM_RS13905

2. O3-acetyl-L-serine:hydrogen-sulfide 2-amino-2-carboxyethyltransferase (rxn00649_c0), EC 2.5.1.47, 2.5.1.65
   H2S + O-Acetyl-L-serine => Acetate + L-Cysteine  (cytosol)
   Genes: SFUM_RS02450 and SFUM_RS13900

3. Methylthioadenosine methylthioribohydrolase (rxn01021_c0), EC 3.2.2.16, 3.2.2.9
   H2O + 5-Methylthioadenosine <=> Adenine + 5-Methylthio-D-ribose  (cytosol)
   Genes: SFUM_RS04500

4. S-Adenosyl-L-homocysteine homocysteinylribohydrolase (rxn00143_c0), EC 3.2.2.9
   H2O + S-Adenosyl-homocysteine <=> Adenine + S-Ribosylhomocysteine  (cytosol)
   Genes: SFUM_RS04500

5. 5-Methylthio-5-deoxy-D-ribose-1-phosphate ketol-isomerase (rxn03057_c0), EC 5.3.1.23
   methylthioribose-1-phosphate <=> methylthioribulose-1-phosphate  (cytosol)
   Genes: SFUM_RS08815

6. S-Adenosyl-L-homocysteine hydrolase (rxn00141_c0), EC 3.3.1.1
   H2O + S-Adenosyl-homocysteine <=> Homocysteine + Adenosine  (cytosol)
   Genes: SFUM_RS01865

7. 5-Methyltetrahydrofolate:L-homocysteine S-methyltransferase (rxn00693_c0), EC 2.1.1.13
   Homocysteine + 5-Methyltetrahydrofolate => L-Methionine + Tetrahydrofolate  (cytosol)

8. ATP:L-methionine S-adenosyltransferase (rxn00126_c0), EC 2.5.1.6
   H2O + ATP + L-Methionine => Phosphate + PPi + S-Adenosyl-L-methionine + H+  (cytosol)
   Genes: SFUM_RS01870

9. L-methionine:oxidized-thioredoxin S-oxidoreductase (rxn06077_c0), EC 1.8.4.13, 1.8.4.14
   H2O + L-Methionine + trdox <=> L-Methionine S-oxide + trdrd  (cytosol)
   Genes: SFUM_RS12060 and SFUM_RS13320

10. Succinyl-CoA:L-homoserine O-succinyltransferase (rxn01304_c0), EC 2.3.1.46
   Succinyl-CoA + L-Homoserine => CoA + O-Succinyl-L-homoserine  (cytosol)

11. O4-succinyl-L-homoserine:hydrogen sulfide S-(3-amino-3-carboxypropyl)transferase (rxn05957_c0), EC 2.5.1.-, 2.5.1.48
   H2S + O-Succinyl-L-homoserine => Succinate + Homocysteine  (cytosol)

Genes: SFUM_RS13905, SFUM_RS04500, SFUM_RS02450, SFUM_RS13900, SFUM_RS08815, SFUM_RS01870, SFUM_RS12060, SFUM_RS13320, SFUM_RS01865